AGORA2 Lactobacillus reuteri CF48 3A: Propanoate metabolism
Organism: Lactobacillus reuteri CF48 3A
4 reactions and 6 genes.
Reactions are grouped by the subsystem they have in other AGORA2 strains.

- (S)-propane-1,2-diol -> H2O + Propanal in the cytoplasm. S Propane 1 2 diol dehydratase (EC 4.2.1.28), encoded by 525341.3.peg.34 and 525341.3.peg.35 and 525341.3.peg.36.
- 3-Hydroxypropanal + H+ + NADH -> Propane-1,3-diol + NAD+ in the cytoplasm. 1,3-propanediol dehydrogenase (EC 1.1.1.202), no gene assigned.
- phosphate + Propanoyl-CoA -> CoA + Propanoyl phosphate in the cytoplasm. Phosphate acetyltransferase (EC 2.3.1.8), encoded by 525341.3.peg.493.
- ADP + Propanoyl phosphate <-> ATP + Propionate in the cytoplasm. Propionate kinase (EC 2.7.2.1), encoded by 525341.3.peg.1472 or 525341.3.peg.48.